Exchange and demand reactions in an organism or community that the file does not name
Subsystem of Graphocephala_iNA629 (na423/Hemipteran.models), a genome-scale metabolic model of an organism or community that the file does not name. It holds 96 reactions.

Boundary reactions, sulcia, enters the system: ferredoxin (oxidized form 4:2); [4Fe-4S] iron-sulfur cluster; SufSE sulfur acceptor complex; Ubiquinone-8; Ferrocytochrome c.
Boundary reactions, sulcia, leaves the system: Ubiquinol-8; Ferricytochrome c; SufSE with bound sulfur; lipoate (protein bound); ferredoxin (reduced form 4:2).
Boundary reactions, graphocephala, both ways: H2O; O2; Diphosphate; Fe2+; Bicarbonate.
Boundary reactions, baumannia, both ways: CO2; H+; Phosphate; Ammonium.
Boundary reactions, graphocephala, leaves the system: L-Arginine; L-Isoleucine; L-Leucine; L-Lysine; L-Phenylalanine; L-Threonine; L-Tryptophan; L-Valine; L-Alanine; L-Asparagine; L-Glutamine; L-Glutamate; L-Proline; L-Serine; L-Tyrosine; L-Homoserine; 3-Phosphohydroxypyruvate; Oxaloacetate; LL-2,6-Diaminoheptanedioate; beta-Alanine; Protoheme; 3-Methyl-2-oxobutanoate; 5-Amino-4-oxopentanoate; Ferricytochrome c; Ubiquinol-8; 6,7-Dihydrobiopterin.
Boundary reactions, baumannia, leaves the system: L-Histidine; L-Methionine; O-Phospho-L-serine; Thiamine diphosphate; Riboflavin; Nicotinate D-ribonucleotide; (R)-Pantothenate; Pyridoxal 5-phosphate; Biotin; 10-Formyltetrahydrofolate; Uroporphyrinogen III; L-Malate; 2-Oxoglutarate; S-Adenosyl-4-methylthio-2-oxobutanoate; Formate; Glycolaldehyde; Methanol; 5-deoxyribose; Adenine; Acetate; Oxidized glutathione; Hydrogen peroxide; S-Adenosyl-L-homocysteine.
Boundary reactions, graphocephala, enters the system: Octanoyl-ACP (n-C8:0ACP); Ubiquinone-8; Ferrocytochrome c.
Boundary reactions, extracellular, leaves the system: 5-deoxyribose; 5-Deoxyadenosine; S-Adenosyl-4-methylthio-2-oxobutanoate; Inorganic triphosphate.
Boundary reactions, extracellular, both ways: L-Cystathionine; D-Glucose; L-Alanine; L-Arginine; L-Asparagine; L-Aspartate; L-Cysteine; L-Glutamate; L-Glutamine; L-Histidine; L-Isoleucine; L-Leucine; L-Lysine; L-Methionine; L-Phenylalanine; L-Proline; L-Serine; L-Threonine; L-Tryptophan; L-Tyrosine; L-Valine.